Biosynthesis of vancomycin group antibiotics in Desulfovibrio vulgaris (strain Miyazaki F / DSM 19637)
Subsystem of Path2Models BMID000000140595, a genome-scale metabolic model of Desulfovibrio vulgaris (strain Miyazaki F / DSM 19637). It holds 1 reaction and 2 genes.
The model assigns no subsystems; reactions are grouped by the KEGG pathway of their KEGG reaction, so a group may be only a fragment of its pathway. Arrows are two-way because the pipeline did not curate directions.

reaction | equation | compartment | EC | gene rule | PMID
MNXR5009_i: dTDPglucose 4,6-hydro-lyase | H2O + dTDP-4-dehydro-6-deoxy-alpha-D-glucose <-> dTDP-alpha-D-glucose | intracellular | 4.2.1.46 | DvMF_0141 or DvMF_1312 | -